One subsystem of AGORA2 Helicobacter pylori Shi470, a genome-scale metabolic model of Helicobacter pylori Shi470, version 2.01: 12 reactions and 22 genes.
Reactions are grouped by the subsystem they have in other AGORA2 strains.

reaction | equation | compartment | EC | gene rule | PMID
Amide hydrolase | Amide + Water <-> R total + Ammonium | cytoplasm | - | HPSH_RS02915 | -
cyclic 2,3-diphosphoglycerate synthase | 2,3-bisphosphonato-D-glycerate(5-) + ATP + proton <-> ADP + Cyclic 2,3-bisphospho-D-glycerate + hydrogenphosphate | cytoplasm | - | HPSH_RS02115 | -
D-Glyceraldehyde 3-phosphate phosphatase | L-arginine + Glyceraldehyde 3-phosphate <-> proton + L-N2-(2-Carboxyethyl)arginine + hydrogenphosphate | cytoplasm | - | HPSH_RS03455 or WP_000346514.1 | -
Carboxylic Acid Dissociation | Carbon dioxide + Water <-> proton + Bicarbonate | cytoplasm | 4.2.1.1 | WP_000643024.1 or HPSH_RS05775 or WP_012443415.1 or HPSH_RS00020 or WP_000650261.1 | -
Peptidylproline Cis-Trans-Isomerase | Peptidylproline-(Omega=0) <-> Peptidylproline-(Omega=180) | cytoplasm | 5.2.1.8 | WP_041199651.1 | -
S-Adenosyl-L-Methionine:tRNA Guanine N7-Methyltransferase; | tRNA-Containing-N7-Methylguanine + S-Adenosyl-L-homocysteine + proton <-> tRNA-Guanine + S-Adenosyl-L-methionine | cytoplasm | 2.1.1.33 | WP_000862769.1 or WP_041199342.1 or WP_001050903.1 or WP_000278660.1 or WP_001106913.1 | -
Aminoacyl-tRNA Aminoacylhydrolase | N-Substituted-Aminoacyl-tRNA + Water -> N-Substituted-Amino-Acid + tRNA | cytoplasm | 3.1.1.29 | HPSH_RS04195 | -
alcohol:NAD+ oxidoreductase | 2-Hydroxymethylnaphthalene + Nicotinamide adenine dinucleotide <-> 2-Naphthaldehyde + proton + Nicotinamide adenine dinucleotide - reduced | cytoplasm | - | HPSH_RS05365 | -
alcohol:NAD+ oxidoreductase | 1-Hydroxymethylnaphthalene + Nicotinamide adenine dinucleotide <-> 1-Naphthaldehyde + proton + Nicotinamide adenine dinucleotide - reduced | cytoplasm | - | HPSH_RS05365 | -
primary_alcohol:NAD+ oxidoreductase | Primary alcohol + Nicotinamide adenine dinucleotide <-> Aldehyde + proton + Nicotinamide adenine dinucleotide - reduced | cytoplasm | - | HPSH_RS05365 | -
Peroxidase (Multiple Substrates) | Hydrogen peroxide + methanol -> formaldehyde + 2 Water | cytoplasm | 1.11.1.21, 1.11.1.6, 1.11.1.7 | WP_000247325.1 or HPSH_RS02335 or WP_000719627.1 or HPSH_RS02295 or WP_000961651.1 | -
Secondary_alcohol:NAD+ oxidoreductase | Secondary alcohol + Nicotinamide adenine dinucleotide <-> proton + Ketone + Nicotinamide adenine dinucleotide - reduced | cytoplasm | - | HPSH_RS05365 | -

Genes: HPSH_RS02915, HPSH_RS02115, HPSH_RS03455, WP_000346514.1, WP_000643024.1, HPSH_RS05775, WP_012443415.1, HPSH_RS00020, WP_000650261.1, WP_041199651.1, WP_000862769.1, WP_041199342.1, WP_001050903.1, WP_000278660.1, WP_001106913.1, HPSH_RS04195, HPSH_RS05365, WP_000247325.1, HPSH_RS02335, WP_000719627.1, HPSH_RS02295, WP_000961651.1

Subsystem: Miscellaneous